Pathway: ABC transporters - Escherichia coli O81 ED1a (commensal)
KEGG pathway ecq02010
Organism: Escherichia coli O81 ED1a (commensal) (Prokaryotes > Bacteria > Enterobacteria > Escherichia)
The steps and any description are KEGG's general ones. This genome's genes are matched to them by orthology.
Class: Environmental Information Processing > Membrane transport

The ATP-binding cassette (ABC) transporters form one of the largest known protein families, and are widespread in bacteria, archaea, and eukaryotes. They couple ATP hydrolysis to active transport of a wide variety of substrates such as ions, sugars, lipids, sterols, peptides, proteins, and drugs. The structure of a prokaryotic ABC transporter usually consists of three components; typically two integral membrane proteins each having six transmembrane segments, two peripheral proteins that bind and hydrolyze ATP, and a periplasmic (or lipoprotein) substrate-binding protein. Many of the genes for the three components form operons as in fact observed in many bacterial and archaeal genomes. On the other hand, in a typical eukaryotic ABC transporter, the membrane spanning protein and the ATP-binding protein are fused, forming a multi-domain protein with the membrane-spanning domain (MSD) and the nucleotide-binding domain (NBD).

[Interactions and regulation (reference wiring, genes placed by orthology)]
  Sulfate/Thiosulfate is linked to the complex of cysA + cysW + cysU + cysP (relation type not given).
  Orthophosphate is linked to the complex of pstB + pstA + pstC + pstS (relation type not given).
  L-Lysine/L-Arginine/L-Ornithine is linked to the complex of argT + hisQ + hisM + hisP (relation type not given).
  L-Glutamine is linked to the complex of glnQ + glnP + glnH (relation type not given).
  Orthophosphoric monoester is linked to the complex of phnC + phnE + phnD (relation type not given).
  L-Histidine is linked to the complex of hisP + hisQ + hisM + hisJ (relation type not given).
  Capsular polysaccharide is linked to the complex of kpsM + kpsT + kpsE (relation type not given).
  Taurine is linked to the complex of tauB + tauC + tauA (relation type not given).
  Alkanesulfonate is linked to the complex of ssuB + ssuC + ssuA (relation type not given).
  L-Arginine is linked to the complex of artP + artQ + artM + artI + artJ (relation type not given).
  L-Glutamate/L-Aspartate is linked to the complex of gltL + gltJ + gltK + gltI (relation type not given).
  Spermidine/Putrescine is linked to the complex of potA + potB + potC + potD (relation type not given).
  Thiamine is linked to the complex of thiQ + thiP + tbpA (relation type not given).
  Fe3+ is linked to the complex of fbpC + fbpB + afuA (relation type not given).
  Molybdate is linked to the complex of modF + modC + modB + modA (relation type not given).
  L-Cystine is linked to the complex of yecC + yecS + fliY (relation type not given).
  L-Amino acid is linked to the complex of aapP + aapM + aapQ + aapJ (relation type not given).
  Lipoprotein is linked to the complex of lolD + lolC/lolE (relation type not given).
  Putrescine is linked to the complex of potI + potG + potF (relation type not given).
  Lipopolysaccharide is linked to the complex of lptB + conserved hypothetical protein/yjgQ + conserved hypothetical protein/yjgP (relation type not given).
  Heme is linked to the complex of ccmA + ccmB + ccmC (relation type not given).
  Maltose/Maltodextrin is linked to the complex of malK/ycjV + malG + malF + malE (relation type not given).
  Betaine/Choline/L-Proline is linked to the complex of proV + proW + proX (relation type not given).
  Betaine/Choline/L-Proline is linked to the complex of yehX + yehW/yehY + yehZ (relation type not given).
  Galactose oligosaccharide/Cyclomaltodextrin/Maltodextrin is linked to malK/ycjV (relation type not given).
  L-Valine/L-Leucine/L-Isoleucine is linked to the complex of livF + livG + livM + livH + livK/livJ (relation type not given).
  Melibiose/Raffinose/Isomaltotriose is linked to ycjV (relation type not given).
  Mannitol/D-Sorbitol is linked to malK/ycjV (relation type not given).
  D-Methionine is linked to the complex of metN + metI + metQ/nlpA (relation type not given).
  Sucrose/Maltose/alpha,alpha-Trehalose is linked to ycjV (relation type not given).
  Oligopeptide is linked to the complex of oppF + oppD + oppC + oppB + oppA/mppA (relation type not given).
  Dipeptide/Heme/5-Aminolevulinate is linked to the complex of dppF + dppD + dppC + dppB + dppA (relation type not given).
  alpha,alpha-Trehalose/Maltose is linked to malK (relation type not given).
  Glutathione is linked to the complex of yliA + yliD + yliC + yliB (relation type not given).
  Nickel(2+) is linked to the complex of nikE + nikD + nikC + nikB + nikA (relation type not given).
  Cellobiose is linked to ycjV (relation type not given).
  alpha-1,5-L-Arabinobiose/alpha-1,5-L-Arabinotriose/alpha-1,5-L-Arabinotetraose is linked to ycjV (relation type not given).
  Chitobiose is linked to ycjV (relation type not given).
  Fe(III)dicitrate is linked to the complex of fecB + fecC + fecE + fecD (relation type not given).
  Phospholipid is linked to the complex of yrbF + yrbE + yrbC + yrbD + yrbB (relation type not given).
  Vitamin B12 is linked to the complex of btuD + btuC + btuF (relation type not given).
  Coelichelin/Fe-enterobactin is linked to the complex of fepB + fepD + fepC + fepG (relation type not given).
  Fe(III)hydroxamate is linked to the complex of fhuD + fhuB + fhuC (relation type not given).
  D-Glucose/D-Mannose is linked to ycjV (relation type not given).
  Zinc cation is linked to the complex of znuC + znuB + znuA (relation type not given).
  Fe2+/Manganese is linked to the complex of sitB + sitD + sitC + sitA (relation type not given).
  L-Arabinose is linked to the complex of araG + araH + araF (relation type not given).
  Methyl beta-D-galactoside is linked to the complex of mglA + mglC + mglB (relation type not given).
  D-Xylose is linked to the complex of xylH + xylF (relation type not given).
  AI-2/D-Ribose/D-Xylose is linked to the complex of rbsA/ECED1_3911 [rbsA] + rbsC/ECED1_3910 [rbsC] + rbsB/ECED1_3912 [rbsB] (relation type not given).
  D-Galactofuranose is linked to the complex of ytfQ + ytfR + ytfT (relation type not given).
  D-Allose is linked to the complex of alsA + alsC + alsB (relation type not given).
  Biotin is linked to the complex of ECED1_3386 [ecfT] + ECED1_3387 [ecfA1] + ECED1_3388 [ecfA2] (relation type not given).
  sn-Glycerol 3-phosphate is linked to the complex of ugpC + ugpE + ugpA + ugpB (relation type not given).

[Genes]
  cysP (ECED1_2868): thiosulfate transporter subunit; periplasmic-binding component of ABC superfamily [K02048]
  sbp (ECED1_4619): sulfate transporter subunit; periplasmic-binding component of ABC superfamily [K23163]
  cysU (ECED1_2867): sulfate/thiosulfate transporter subunit; membrane component of ABC superfamily [K02046]
  cysW (ECED1_2866): sulfate/thiosulfate transporter subunit; membrane component of ABC superfamily [K02047]
  cysA (ECED1_2865): sulfate/thiosulfate transporter subunit; ATP-binding component of ABC superfamily [K02045; EC 7.3.2.3]
  tauA (ECED1_0392): taurine transporter subunit; periplasmic-binding component of ABC superfamily [K15551]
  tauC (ECED1_0394): taurine transporter subunit; membrane component of ABC superfamily [K15552]
  tauB (ECED1_0393): taurine transporter subunit; ATP-binding component of ABC superfamily [K10831; EC 7.6.2.7]
  ssuA (ECED1_0966): alkanesulfonate transporter subunit; periplasmic-binding component of ABC superfamily [K15553]
  ssuC (ECED1_0964): alkanesulfonate transporter subunit; membrane component of ABC superfamily [K15554]
  ssuB (ECED1_0963): alkanesulfonate transporter subunit; ATP-binding component of ABC superfamily [K15555; EC 7.6.2.14]
  modA (ECED1_0725): molybdate transporter subunit; periplasmic-binding component of ABC superfamily [K02020]
  modB (ECED1_0726): molybdate transporter subunit; membrane component of ABC superfamily [K02018]
  modC (ECED1_0727): molybdate transporter subunit; ATP-binding component of ABC superfamily [K02017; EC 7.3.2.5]
  modF (ECED1_0721): fused molybdate transporter subunits of ABC superfamily: ATP-binding components [K05776]
  afuA (ECED1_5042): putative periplasmic ferric iron-binding protein [K02012]
  fbpB (ECED1_5041): permease component of transport system for ferric iron [K02011]
  fbpC (ECED1_5040): ferric transporter subunit; ATP-binding component of ABC transporter; CP4-6 prophage [K02010; EC 7.2.2.7]
  tbpA (ECED1_0069): thiamin transporter subunit; periplasmic-binding component of ABC superfamily [K02064]
  thiP (ECED1_0068): fused thiamin transporter subunits of ABC superfamily: membrane components [K02063]
  thiQ (ECED1_0067): thiamin transporter subunit; ATP-binding component of ABC superfamily [K02062; EC 7.6.2.15]
  potD (ECED1_1266): polyamine transporter subunit; periplasmic-binding component of ABC superfamily [K11069]
  potC (ECED1_1267): polyamine transporter subunit; membrane component of ABC superfamily [K11070]
  potB (ECED1_1268): polyamine transporter subunit; membrane component of ABC superfamily [K11071]
  potA (ECED1_1269): polyamine transporter subunit; ATP-binding component of ABC superfamily [K11072; EC 7.6.2.11]
  potF (ECED1_0818): putrescine transporter subunit: periplasmic-binding component of ABC superfamily [K11073]
  potI (ECED1_0822): putrescine transporter subunit: membrane component of ABC superfamily [K11074]
  potG (ECED1_0819): putrescine transporter subunit: ATP-binding component of ABC superfamily [K11076; EC 7.6.2.16]
  proX (ECED1_3134): glycine betaine transporter subunit; periplasmic-binding component of ABC superfamily [K02002]
  proW (ECED1_3133): glycine betaine transporter subunit; membrane component of ABC superfamily [K02001]
  proV (ECED1_3132): glycine betaine transporter subunit; ATP-binding compoent of ABC superfamily [K02000; EC 7.6.2.9]
  yehZ (ECED1_2575): putative transporter subunit: periplasmic-binding component of ABC superfamily [K05845]
  yehW (ECED1_2572): putative transporter subunit: permease component of ABC superfamily transporter [K05846]
  yehY (ECED1_2574): putative transporter subunit: permease component of ABC superfamily [K05846]
  yehX (ECED1_2573): putative transporter subunit: ATP-binding component of ABC superfamily transporter [K05847; EC 7.6.2.9]
  malE (ECED1_4750): maltose transporter subunit; periplasmic-binding component of ABC superfamily [K10108]
  malF (ECED1_4749): maltose transporter subunit; membrane component of ABC superfamily [K10109]
  malG (ECED1_4748): maltose transporter subunit; membrane component of ABC superfamily [K10110]
  malK (ECED1_4751): fused maltose transport subunit, ATP-binding component of ABC superfamily; regulatory protein [K10111; EC 7.5.2.-]
  ycjV (ECED1_1526): putative sugar transporter subunit: ATP-binding component of ABC superfamily transporter [K10112; EC 7.5.2.-]
  yphF (ECED1_2975): putative sugar transporter subunit: periplasmic-binding component of ABC superfamily [K23545]
  yphD (ECED1_2973): putative sugar transporter subunit: membrane component of ABC superfamily [K23546]
  yphE (ECED1_2974): fused putative sugar transporter subunits of ABC superfamily: ATP-binding components [K23547]
  yrbC (ECED1_3850): toluene transporter subunit: membrane component of ABC superfamily [K07323]
  yrbD (ECED1_3851): toluene transporter subunit: membrane component of ABC superfamily [K02067]
  yrbE (ECED1_3852): toluene transporter subunit: membrane component of ABC superfamily [K02066]
  yrbB (ECED1_3849): conserved hypothetical protein [K07122]
  yrbF (ECED1_3853): toluene transporter subunit: ATP-binding component of ABC superfamily [K02065]
  ECED1_3912: putative ABC-type sugar transport system, periplasmic component [K10439]
  rbsB (ECED1_4441): D-ribose transporter subunit; periplasmic-binding compoent of ABC superfamily [K10439]
  ECED1_3910: putative sugar transporter subunit: membrane component of ABC superfamily [K10440]
  rbsC (ECED1_4440): D-ribose transporter subunit; membrane component of ABC superfamily [K10440]
  ECED1_3911: putative sugar transporter subunit: ATP-binding component of ABC superfamily [K10441; EC 7.5.2.7]
  rbsA (ECED1_4439): fused D-ribose transporter subunits of ABC superfamily: ATP-binding components [K10441; EC 7.5.2.7]
  rbsD (ECED1_4438): putative cytoplasmic sugar-binding protein [K06726; EC 5.4.99.62]
  araF (ECED1_2166): L-arabinose transporter subunit; periplasmic-binding component of ABC superfamily [K10537]
  araH (ECED1_2164): fused L-arabinose transporter subunits of ABC superfamily: membrane components [K10538]
  araG (ECED1_2165): fused L-arabinose transporter subunits of ABC superfamily: ATP-binding components [K10539; EC 7.5.2.12]
  ytfQ (ECED1_5084): putative sugar transporter subunit: periplasmic-binding component of ABC superfamily [K23508]
  ytfT (ECED1_5086): putative sugar transporter subunit: membrane component of ABC superfamily [K23509]
  ytfR (ECED1_5085): putative sugar transporter subunit: ATP-binding component of ABC superfamily [K10820; EC 7.5.2.9]
  mglB (ECED1_2597): methyl-galactoside transporter subunit; periplasmic-binding component of ABC superfamily [K10540]
  mglC (ECED1_2595): methyl-galactoside transporter subunit; membrane component of ABC superfamily [K10541]
  mglA (ECED1_2596): fused methyl-galactoside transporter subunits of ABC superfamily: ATP-binding components [K10542; EC 7.5.2.11]
  xylF (ECED1_4251): D-xylose transporter subunit; periplasmic-binding component of ABC superfamily [K10543]
  xylH (ECED1_4254): D-xylose transporter subunit; membrane component of ABC superfamily [K10544]
  alsB (ECED1_4822): D-allose transporter subunit; periplasmic-binding component of ABC superfamily [K10549]
  alsC (ECED1_4820): D-allose transporter subunit; membrane component of ABC superfamily [K10550]
  alsA (ECED1_4821): fused D-allose transporter subunits of ABC superfamily: ATP-binding components [K10551; EC 7.5.2.8]
  ugpB (ECED1_4126): glycerol-3-phosphate transporter subunit; periplasmic-binding component of ABC superfamily [K05813]
  ugpA (ECED1_4125): glycerol-3-phosphate transporter subunit; membrane component of ABC superfamily [K05814]
  ugpE (ECED1_4124): glycerol-3-phosphate transporter subunit; membrane component of ABC superfamily [K05815]
  ugpC (ECED1_4123): glycerol-3-phosphate transporter subunit; ATP-binding component of ABC superfamily [K05816; EC 7.6.2.10]
  pstS (ECED1_4418): phosphate transporter subunit; periplasmic-binding component of ABC superfamily [K02040]
  pstC (ECED1_4417): phosphate transporter subunit; membrane component of ABC superfamily [K02037]
  pstA (ECED1_4416): phosphate transporter subunit; membrane component of ABC superfamily [K02038]
  pstB (ECED1_4415): phosphate transporter subunit; ATP-binding component of ABC superfamily [K02036; EC 7.3.2.1]
  phnD (ECED1_4839): phosphonate/organophosphate ester transporter subunit; periplasmic binding component of ABC superfamily [K02044]
  phnE (ECED1_4838): phosphonates transport system, permease protein [K02042]
  phnC (ECED1_4840): phosphonate/organophosphate ester transporter subunit; ATP-binding component of ABC superfamily [K02041; EC 7.3.2.2]
  argT (ECED1_2774): lysine/arginine/ornithine transporter subunit; periplasmic-binding component of ABC superfamily [K10013]
  hisM (ECED1_2771): histidine/lysine/arginine/ornithine transporter subunit; membrane component of ABC superfamily [K10015]
  hisQ (ECED1_2772): histidine/lysine/arginine/ornithine transporter subunit; membrane component of ABC superfamily [K10016]
  hisP (ECED1_2770): histidine/lysine/arginine/ornithine transporter subunit; ATP-binding component of ABC superfamily [K10017; EC 7.4.2.1]
  hisJ (ECED1_2773): histidine/lysine/arginine/ornithine transporter subunit; periplasmic-binding component of ABC superfamily [K10014]
  glnH (ECED1_0776): glutamine transporter subunit; periplasmic binding component of ABC superfamily [K10036]
  glnP (ECED1_0775): glutamine transporter subunit; membrane component of ABC superfamily [K10037]
  glnQ (ECED1_0774): glutamine transporter subunit; ATP-binding component of ABC superfamily [K10038; EC 7.4.2.1]
  artJ (ECED1_0825): arginine transporter subunit; periplasmic-binding component of ABC superfamily [K09996]
  artI (ECED1_0828): arginine transporter subunit; periplasmic-binding component of ABC superfamily [K09997]
  artM (ECED1_0826): arginine transporter subunit; membrane component of ABC superfamily [K09998]
  artQ (ECED1_0827): arginine transporter subunit; membrane component of ABC superfamily [K09999]
  artP (ECED1_0829): arginine transporter subunit; ATP-binding component of ABC superfamily [K10000; EC 7.4.2.1]
  gltI (ECED1_0645): glutamate and aspartate transporter subunit; periplasmic-binding component of ABC superfamily [K10001]
  gltK (ECED1_0643): glutamate and aspartate transporter subunit; membrane component of ABC superfamily [K10002]
  gltJ (ECED1_0644): glutamate and aspartate transporter subunit; membrane component of ABC superfamily [K10003]
  gltL (ECED1_0642): glutamate and aspartate transporter subunit; ATP-binding component of ABC superfamily [K10004; EC 7.4.2.1]
  aapJ (ECED1_3930): amino-acid transporter subunit; periplasmic-binding component of ABC superfamily [K09969]
  aapQ (ECED1_3931): amino-acid transporter subunit; membrane component of ABC superfamily [K09970]
  aapM (ECED1_3932): amino-acid transporter subunit; membrane component of ABC superfamily [K09971]
  aapP (ECED1_3933): amino-acid transporter subunit; ATP-binding component of ABC superfamily [K09972; EC 7.4.2.1]
  fliY (ECED1_2185): cystine transporter subunit; periplasmic-binding component of ABC superfamily [K02424]
  yecS (ECED1_2183): putative transporter subunit: permease component of ABC superfamily transporter [K10009]
  yecC (ECED1_2182): putative transporter subunit: ATP-binding component of ABC superfamily transporter [K10010; EC 7.4.2.1]
  livK (ECED1_4131): leucine transporter subunit; periplasmic-binding component of ABC superfamily [K01999]
  livJ (ECED1_4133): leucine/isoleucine/valine transporter subunit; periplasmic-binding component of ABC superfamily [K01999]
  livH (ECED1_4130): leucine/isoleucine/valine transporter subunit; membrane component of ABC superfamily [K01997]
  livM (ECED1_4129): leucine/isoleucine/valine transporter subunit; membrane component of ABC superfamily [K01998]
  livG (ECED1_4128): leucine/isoleucine/valine transporter subunit; ATP-binding component of ABC superfamily [K01995]
  livF (ECED1_4127): leucine/isoleucine/valine transporter subunit; ATP-binding component of ABC superfamily [K01996]
  metQ (ECED1_0204): DL-methionine transporter subunit; periplasmic-binding component of ABC superfamily [K02073]
  nlpA (ECED1_4354): cytoplasmic membrane lipoprotein-28 [K02073]
  metI (ECED1_0205): DL-methionine transporter subunit; membrane component protein of ABC superfamily [K02072]
  metN (ECED1_0206): DL-methionine transporter subunit; ATP-binding component of ABC superfamily [K02071]
  oppA (ECED1_1395): oligopeptide transporter subunit; periplasmic-binding component of ABC superfamily [K15580]
  mppA (ECED1_1540): murein tripeptide (L-ala-gamma-D-glutamyl-meso-DAP) transporter subunit; periplasmic-binding component of ABC superfamily [K15580]
  oppB (ECED1_1396): oligopeptide transporter subunit; membrane component of ABC superfamily [K15581]
  oppC (ECED1_1397): oligopeptide transporter subunit; membrane component of ABC superfamily [K15582]
  oppD (ECED1_1398): oligopeptide transporter subunit; ATP-binding component of ABC superfamily [K15583]
  oppF (ECED1_1399): oligopeptide transporter subunit; ATP-binding component of ABC superfamily [K10823]
  dppA (ECED1_4223): dipeptide transporter; periplasmic-binding component of ABC superfamily [K12368]
  dppB (ECED1_4222): dipeptide transporter; membrane component of ABC superfamily [K12369]
  dppC (ECED1_4221): dipeptide transporter; membrane component of ABC superfamily [K12370]
  dppD (ECED1_4220): dipeptide transporter; ATP-binding component of ABC superfamily [K12371]
  dppF (ECED1_4219): dipeptide transporter; ATP-binding component of ABC superfamily [K12372]
  sapA (ECED1_1509): antimicrobial peptide transporter subunit; periplasmic-binding component of ABC superfamily transporter [K19226]
  sapB (ECED1_1508): antimicrobial peptide transporter subunit; permease component of ABC superfamily transporter [K19227]
  sapC (ECED1_1507): antimicrobial peptide transporter subunit; permease component of ABC superfamily transporter [K19228]
  sapD (ECED1_1506): antimicrobial peptide transporter subunit; ATP-binding component of ABC superfamily transporter [K19229]
  sapF (ECED1_1505): antimicrobial peptide transporter subunit; ATP-binding component of ABC superfamily transporter [K19230]
  nikA (ECED1_4149): nickel transporter subunit; periplasmic-binding component of ABC superfamily [K15584]
  nikB (ECED1_4150): nickel transporter subunit; membrane component of ABC superfamily [K15585]
  nikC (ECED1_4151): nickel transporter subunit; membrane component of ABC superfamily [K15586]
  nikD (ECED1_4152): nickel transporter subunit; ATP-binding component of ABC superfamily [K15587; EC 7.2.2.11]
  nikE (ECED1_4153): nickel transporter subunit; ATP-binding component of ABC superfamily [K10824; EC 7.2.2.11]
  yliB (ECED1_0794): putative peptide transporter subunit: periplasmic-binding component of ABC superfamily [K13889]
  yliC (ECED1_0795): putative peptide transporter permease subunit: membrane component of ABC superfamily [K13890]
  yliD (ECED1_0796): putative peptide transporter permease subunit: membrane component of ABC superfamily [K13891]
  yliA (ECED1_0793): putative peptide transport fused subunits of ABC superfamily: ATP-binding components [K13892]
  yejB (ECED1_2629): putative oligopeptide transporter subunit; permease component of ABC superfamily [K13894]
  yejE (ECED1_2630): putative oligopeptide transporter subunit; permease component of ABC superfamily transporter [K13895]
  yejF (ECED1_2631): putative fused oligopeptide transporter subunits of ABC superfamily: ATP-binding components [K13896]
  fecB (ECED1_5155): iron-dicitrate transporter subunit; periplasmic-binding component of ABC superfamily; KpLE2 phage-like element [K23181]
  fecD (ECED1_5153): iron-dicitrate transporter subunit; membrane component of ABC superfamily; KpLE2 phage-like element [K23182]
  fecC (ECED1_5154): iron-dicitrate transporter subunit; membrane component of ABC superfamily; KpLE2 phage-like element [K23183]
  fecE (ECED1_5151): iron-dicitrate transporter subunit; ATP-binding component of ABC superfamily; KpLE2 phage-like element [K23184; EC 7.2.2.18]
  fepB (ECED1_0589): iron-enterobactin transporter subunit; periplasmic-binding component of ABC superfamily [K23185]
  fepD (ECED1_0587): iron-enterobactin transporter subunit; membrane component of ABC superfamily [K23186]
  fepG (ECED1_0586): iron-enterobactin transporter subunit; membrane component of ABC superfamily [K23187]
  fepC (ECED1_0585): iron-enterobactin transporter subunit; ATP-binding component of ABC superfamily [K23188; EC 7.2.2.17, 7.2.2.-]
  fhuD (ECED1_0158): iron-hydroxamate transporter subunit; periplasmic-binding component of ABC superfamily [K23227]
  fhuB (ECED1_0159): fused iron-hydroxamate transporter subunits of ABC superfamily: membrane components [K23228]
  fhuC (ECED1_0157): iron-hydroxamate transporter subunit; ATP-binding component of ABC superfamily [K10829; EC 7.2.2.16]
  btuF (ECED1_0165): vitamin B12 transporter subunit: periplasmic-binding component of ABC superfamily [K06858]
  btuC (ECED1_1913): vitamin B12 transporter subunit: membrane component of ABC superfamily [K06073]
  btuD (ECED1_1911): vitamin B12 transporter subunit : ATP-binding component of ABC superfamily [K06074; EC 7.6.2.8]
  znuA (ECED1_2062): zinc transporter subunit: periplasmic-binding component of ABC superfamily [K09815]
  znuB (ECED1_2064): zinc transporter subunit: membrane component of ABC superfamily [K09816]
  znuC (ECED1_2063): zinc transporter subunit: ATP-binding component of ABC superfamily [K09817; EC 7.2.2.20]
  sitA (ECED1_1296): iron transport protein, periplasmic-binding protein [K11604]
  sitC (ECED1_1294): iron transport protein, inner membrane component [K11605]
  sitD (ECED1_1293): iron transport protein, inner membrane component [K11606]
  sitB (ECED1_1295): iron transport protein, ATP-binding component [K11607]
  ECED1_3386: putative ABC-type transport system [K16785]
  ECED1_3387: putative ATP-binding protein of ABC transport system [K16786; EC 7.-.-.-]
  ECED1_3388: putative ATP-binding protein of ABC transport system [K16787; EC 7.-.-.-]
  kpsE (ECED1_3594): Capsule polysaccharide export inner-membrane protein [K10107]
  kpsM (ECED1_3602): Polysialic acid transport protein [K09688]
  kpsT (ECED1_3601): Polysialic acid transport ATP-binding protein kpsT [K09689; EC 7.6.2.12]
  lolC (ECED1_1259): outer membrane-specific lipoprotein transporter subunit; membrane component of ABC superfamily [K09808]
  lolE (ECED1_1261): outer membrane-specific lipoprotein transporter subunit; membrane component of ABC superfamily [K09808]
  lolD (ECED1_1260): outer membrane-specific lipoprotein transporter subunit; ATP-binding component of ABC superfamily [K09810; EC 7.6.2.-]
  ccmD (ECED1_2663): cytochrome c biogenesis protein [K02196]
  ccmC (ECED1_2664): heme exporter subunit; membrane component of ABC superfamily [K02195]
  ccmB (ECED1_2665): heme exporter subunit; membrane component of ABC superfamily [K02194]
  ccmA (ECED1_2666): heme exporter subunit; ATP-binding component of ABC superfamily [K02193; EC 7.6.2.5]
  conserved hypothetical protein (ECED1_3630): putative membrane protein [K07091]
  yjgP (ECED1_5114): conserved hypothetical protein; putative inner membrane protein [K07091]
  conserved hypothetical protein (ECED1_3629): putative membrane protein [K11720]
  yjgQ (ECED1_5115): conserved hypothetical protein; putative inner membrane protein [K11720]
  lptB (ECED1_3859): putative lipopolysaccharide transport protein B: ATP-binding component of ABC superfamily [K06861; EC 7.5.2.5]
  ftsX (ECED1_4135): transporter subunit: membrane component of ABC superfamily [K09811]
  ftsE (ECED1_4136): transporter subunit: ATP-binding component of ABC superfamily [K09812]
  irp (ECED1_2247): permease and ATP-binding protein of yersiniabactin-iron ABC transporter YbtP [K14698; EC 7.-.-.-]
  irp (ECED1_2246): permease and ATP-binding protein of yersiniabactin-iron ABC transporter YbtQ [K14699; EC 7.-.-.-]
  msbA (ECED1_0941): fused lipid transporter subunits of ABC superfamily: membrane component; ATP-binding component [K11085; EC 7.5.2.6]
  mdlA (ECED1_0472): putative fused ATPase and permease component of metabolite transporter [K18889]
  mdlB (ECED1_0473): putative fused ATPase and permease component of metabolite ABC transporter [K18890]
  cydC (ECED1_0860): fused cysteine transporter subunits of ABC superfamily: membrane component; ATP-binding component [K16012]
  cydD (ECED1_0861): fused cysteine transporter subunits of ABC superfamily: membrane component; ATP-binding component [K16013]
  macB (ECED1_0846): fused macrolide transporter subunits of ABC superfamily: ATP-binding component; membrane component [K05685; EC 7.6.2.-]
  yojI (ECED1_2677): fused multidrug transport subunits of ABC superfamily transporter: permease component/ATP-binding component [K06159]
